Vitamin B6 metabolism in an organism or community that the file does not name
Subsystem of Rhodoluna_SEED_model (celawson87/reverseEcology), a genome-scale metabolic model of an organism or community that the file does not name. It holds 7 reactions and 6 genes.
The model file names no subsystems; reactions are grouped by the subsystem or pathway that their identifiers have in BiGG, VMH, KEGG or MetaCyc, so a group may be only a fragment of its pathway.

reaction | equation | compartment | EC | gene rule | PMID
rxn03446_c0: O-Phospho-4-hydroxy-L-threonine phospho-lyase (adding water) | H2O + 4-(Phosphonooxy)-threonine -> 4-Hydroxy-L-threonine + H+ + Phosphate | cytosol_0 | 4.2.3.1 | Rhodoluna_CDS_399 | -
rxn00208_c0: Pyridoxamine-5'-phosphate:oxygen oxidoreductase (deaminating) | H2O + Pyridoxamine phosphate + O2 -> Pyridoxal phosphate + NH3 + H2O2 | cytosol_0 | 1.4.3.5 | Rhodoluna_CDS_1279 | -
rxn05144_c0: rxn05144 | D-Ribulose5-phosphate + Glyceraldehyde3-phosphate + L-Glutamine -> 2 H+ + Pyridoxal phosphate + Phosphate + 3 H2O + L-Glutamate | cytosol_0 | - | Rhodoluna_CDS_685 or Rhodoluna_CDS_686 | -
rxn03445_c0: O-Phospho-4-hydroxy-L-threonine:2-oxoglutarate aminotransferase | 4-(Phosphonooxy)-threonine + 2-Oxoglutarate <-> 2-Oxo-3-hydroxy-4-phosphobutanoate + L-Glutamate | cytosol_0 | 2.6.1.52 | Rhodoluna_CDS_1011 | -
rxn01331_c0: D-erythrose 4-phosphate:NAD+ oxidoreductase | D-Erythrose4-phosphate + H2O + NAD -> 2 H+ + NADH + 4-Phosphoerythronate | cytosol_0 | 1.2.1.72 | Rhodoluna_CDS_750 | -
rxn00209_c0: Pyridoxine 5-phosphate:oxygen oxidoreductase (deaminating) | O2 + Pyridoxine phosphate -> Pyridoxal phosphate + H2O2 | cytosol_0 | 1.4.3.5 | Rhodoluna_CDS_1279 | -
rxn05116_c0: rxn05116 | H+ + 2-Amino-3-oxo-4-phosphonooxybutyrate -> CO2 + 3-Amino-2-oxopropyl phosphate | cytosol_0 | - | unknown gene | -